modelKMX_Amylase (edkerk/pcSecYeastSpecies): Reactions with no subsystem (part 17 of 106)
Organism: an organism or community that the file does not name
17128 reactions and 738 genes.

3273. KLMA 10196 GPImisfoldII
   KLMA_10196_misf_G3 -> KLMA_10196_misf_G4  (endoplasmic reticulum)

3274. KLMA_10196_Survaliancecplx formation of misfoled protein_Yos9p_Hrd3p_Hrd1p_Usa1p_Der1p
   KLMA_10196_misf_G4 -> KLMA_10196_misf_G5  (endoplasmic reticulum)

3275. KLMA 10196 ERAD sec Dsk2p Rad23p Uba1p complex
   KLMA 10196 misf G6 -> KLMA 10196 misfolding  (cytoplasm)

3276. KLMA_10196_degradation_misfolding_c
   KLMA 10196 misfolding -> KLMA 10196 subunit  (cytoplasm)

3277. r_KLMA_10196_subunit_degradation
   447 ATP + 447 H2O + KLMA 10196 subunit -> 447 H+ + 447 ADP + 447 phosphate + 13 L-glycine + 23 L-serine + 15 L-glutamate + 10 L-glutamine + 12 L-aspartate + 19 L-alanine + 20 L-asparagine + 15 L-arginine + 21 L-threonine + 7 L-tryptophan + 7 L-methionine + 42 L-leucine + 22 L-valine + 21 L-isoleucine + 32 L-lysine + 10 L-proline + 9 L-histidine + 28 L-phenylalanine + 19 L-tyrosine  (cytoplasm)

3278. KLMA_10196_cycle_accumulation
   KLMA_10196_misf -> KLMA_10196_misf2  (endoplasmic reticulum)

3279. KLMA_10196 Mature
   KLMA_10196[Golgi] -> KLMA 10196 mature[Golgi]  (Golgi)

3280. KLMA 10216 OG M1 ERAD2B
   KLMA_10216_OG_M1_misf -> KLMA_10216_OG_M1_misf_G1  (endoplasmic reticulum)

3281. KLMA_10216_OG_M1_ER no real function3
   KLMA_10216_OG_M1_misf_G1 -> KLMA_10216_OG_M1_misf_G2  (endoplasmic reticulum)

3282. KLMA_10216_OG_M1_ER no real function4
   KLMA_10216_OG_M1_misf_G2 -> KLMA_10216_OG_M1_misf_G3  (endoplasmic reticulum)

3283. KLMA 10216 OG M1 GPImisfoldII
   KLMA_10216_OG_M1_misf_G3 -> KLMA_10216_OG_M1_misf_G4  (endoplasmic reticulum)

3284. KLMA_10216_OG_M1_Survaliancecplx formation of misfoled protein_Yos9p_Hrd3p_Hrd1p_Usa1p_Der1p
   KLMA_10216_OG_M1_misf_G4 -> KLMA_10216_OG_M1_misf_G5  (endoplasmic reticulum)

3285. KLMA_10216_degradation_misfolding_c
   KLMA 10216 misfolding -> KLMA 10216 subunit  (cytoplasm)

3286. r_KLMA_10216_subunit_degradation
   696 ATP + 696 H2O + KLMA 10216 subunit -> 696 H+ + 696 ADP + 696 phosphate + 33 L-glycine + 83 L-serine + 17 L-glutamate + 26 L-glutamine + 36 L-aspartate + 47 L-alanine + 26 L-asparagine + 3 L-arginine + 77 L-threonine + 12 L-cysteine + 8 L-tryptophan + 5 L-methionine + 30 L-leucine + 23 L-valine + 19 L-isoleucine + 28 L-lysine + 22 L-proline + 2 L-histidine + 24 L-phenylalanine + 16 L-tyrosine  (cytoplasm)

3287. KLMA 10216 OG M1 cycle accumulation
   KLMA_10216_OG_M1_misf -> KLMA_10216_OG_M1_misf2  (endoplasmic reticulum)

3288. KLMA 10216 OG M1 GLOG Golgi O linked manosylation I sec Kre2p ktr1p ktr3p complex
   12 GDP-alpha-D-mannose[Golgi] + KLMA 10216 OG M1[Golgi] -> 12 GDP[Golgi] + KLMA 10216 OG M1 GOG G1[Golgi]  (Golgi)

3289. KLMA 10216 OG M1 GLOG Golgi O linked manosylation II sec Mnn1p complex
   8 GDP-alpha-D-mannose[Golgi] + KLMA 10216 OG M1 GOG G1[Golgi] -> 8 GDP[Golgi] + KLMA 10216 OG M1 GOG G2[Golgi]  (Golgi)

3290. KLMA_10216_OG_M1_GOG_G2 Mature
   KLMA 10216 OG M1 GOG G2[Golgi] -> KLMA 10216 OG M1 GOG G2 mature[Golgi]  (Golgi)

3291. KLMA_10222 folding into mm
   KLMA_10222_peptide -> KLMA_10222_folding  (mitochondrial membrane)

3292. KLMA_10222 Misfolding
   KLMA_10222_folding -> KLMA_10222_misfolding  (mitochondrial membrane)

3293. KLMA_10222 Misfolding
   KLMA_10222_misfolding -> KLMA_10222_subunit  (mitochondrial membrane)

3294. KLMA 10231 OG M1 M9 ERAD2B
   KLMA_10231_OG_M1_M9_misf -> KLMA_10231_OG_M1_M9_misf_G1  (endoplasmic reticulum)

3295. KLMA 10231 OG M1 M9 GPImisfoldII
   KLMA_10231_OG_M1_M9_misf_G3 -> KLMA_10231_OG_M1_M9_misf_G4  (endoplasmic reticulum)

3296. KLMA_10231_OG_M1_M9_Survaliancecplx formation of misfoled protein_Yos9p_Hrd3p_Hrd1p_Usa1p_Der1p
   KLMA_10231_OG_M1_M9_misf_G4 -> KLMA_10231_OG_M1_M9_misf_G5  (endoplasmic reticulum)

3297. KLMA_10231_degradation_misfolding_c
   KLMA 10231 misfolding -> KLMA 10231 subunit  (cytoplasm)

3298. r_KLMA_10231_subunit_degradation
   760 ATP + 760 H2O + KLMA 10231 subunit -> 760 H+ + 760 ADP + 760 phosphate + 48 L-glycine + 50 L-serine + 36 L-glutamate + 17 L-glutamine + 30 L-aspartate + 39 L-alanine + 28 L-asparagine + 21 L-arginine + 29 L-threonine + 3 L-cysteine + 12 L-tryptophan + 16 L-methionine + 55 L-leucine + 41 L-valine + 41 L-isoleucine + 32 L-lysine + 31 L-proline + 16 L-histidine + 20 L-phenylalanine + 21 L-tyrosine  (cytoplasm)

3299. KLMA 10231 OG M1 M9 cycle accumulation
   KLMA_10231_OG_M1_M9_misf -> KLMA_10231_OG_M1_M9_misf2  (endoplasmic reticulum)

3300. KLMA 10231 OG M1 M8 GLNG Golgi N linked glycosylation I sec Och1p complex
   4 GDP-alpha-D-mannose[Golgi] + KLMA 10231 OG M1 M8[Golgi] -> 4 GDP[Golgi] + KLMA 10231 OG M1 M8 GNG G1[Golgi]  (Golgi)

3301. KLMA 10231 OG M1 M8 GLNG Golgi N linked glycosylation II sec MPOLI complex
   4 GDP-alpha-D-mannose[Golgi] + KLMA 10231 OG M1 M8 GNG G1[Golgi] -> 4 GDP[Golgi] + KLMA 10231 OG M1 M8 GNG G2[Golgi]  (Golgi)

3302. KLMA 10231 OG M1 M8 GLNG Golgi N linked glycosylation III sec MPoLII complex
   31.2 GDP-alpha-D-mannose[Golgi] + KLMA 10231 OG M1 M8 GNG G2[Golgi] -> 31.2 GDP[Golgi] + KLMA 10231 OG M1 M8 GNG G3[Golgi]  (Golgi)

3303. KLMA 10231 OG M1 M8 GLNG Golgi N linked glycosylation II sec Mnn1p Mnn2p Mnn5p complex
   4 GDP-alpha-D-mannose[Golgi] + KLMA 10231 OG M1 M8 GNG G3[Golgi] -> 4 GDP[Golgi] + KLMA 10231 OG M1 M8 GNG G4[Golgi]  (Golgi)

3304. KLMA 10231 OG M1 M8 GNG G4 GLOG Golgi O linked manosylation I sec Kre2p ktr1p ktr3p complex
   6 GDP-alpha-D-mannose[Golgi] + KLMA 10231 OG M1 M8 GNG G4[Golgi] -> 6 GDP[Golgi] + KLMA 10231 OG M1 M8 GNG G4 GOG G1[Golgi]  (Golgi)

3305. KLMA 10231 OG M1 M8 GNG G4 GLOG Golgi O linked manosylation II sec Mnn1p complex
   4 GDP-alpha-D-mannose[Golgi] + KLMA 10231 OG M1 M8 GNG G4 GOG G1[Golgi] -> 4 GDP[Golgi] + KLMA 10231 OG M1 M8 GNG G4 GOG G2[Golgi]  (Golgi)

3306. KLMA_10231_OG_M1_M8_GNG_G4_GOG_G2 Mature
   KLMA 10231 OG M1 M8 GNG G4 GOG G2[Golgi] -> KLMA 10231 OG M1 M8 GNG G4 GOG G2 mature[Golgi]  (Golgi)

3307. KLMA_10231_OG_M1_M8_GNG_G4_GOG_G2_mature_GLER3_final demand
   KLMA_10231_mature -> KLMA_10231_folding  (endoplasmic reticulum)

3308. KLMA 10234 M9 ERAD2B
   KLMA_10234_M9_misf -> KLMA_10234_M9_misf_G1  (endoplasmic reticulum)

3309. KLMA 10234 M9 GPImisfoldII
   KLMA_10234_M9_misf_G3 -> KLMA_10234_M9_misf_G4  (endoplasmic reticulum)

3310. KLMA_10234_M9_Survaliancecplx formation of misfoled protein_Yos9p_Hrd3p_Hrd1p_Usa1p_Der1p
   KLMA_10234_M9_misf_G4 -> KLMA_10234_M9_misf_G5  (endoplasmic reticulum)

3311. KLMA_10234_degradation_misfolding_c
   KLMA 10234 misfolding -> KLMA 10234 subunit  (cytoplasm)

3312. r_KLMA_10234_subunit_degradation
   531 ATP + 531 H2O + KLMA 10234 subunit -> 531 H+ + 531 ADP + 531 phosphate + 35 L-glycine + 21 L-serine + 21 L-glutamate + 24 L-glutamine + 39 L-aspartate + 17 L-alanine + 29 L-asparagine + 11 L-arginine + 18 L-threonine + 6 L-cysteine + 16 L-tryptophan + 7 L-methionine + 36 L-leucine + 25 L-valine + 18 L-isoleucine + 21 L-lysine + 15 L-proline + 11 L-histidine + 14 L-phenylalanine + 26 L-tyrosine  (cytoplasm)

3313. KLMA 10234 M9 cycle accumulation
   KLMA_10234_M9_misf -> KLMA_10234_M9_misf2  (endoplasmic reticulum)

3314. KLMA 10234 M8 GLNG Golgi N linked glycosylation I sec Och1p complex
   GDP-alpha-D-mannose[Golgi] + KLMA 10234 M8[Golgi] -> GDP[Golgi] + KLMA 10234 M8 GNG G1[Golgi]  (Golgi)

3315. KLMA 10234 M8 GLNG Golgi N linked glycosylation II sec MPOLI complex
   GDP-alpha-D-mannose[Golgi] + KLMA 10234 M8 GNG G1[Golgi] -> GDP[Golgi] + KLMA 10234 M8 GNG G2[Golgi]  (Golgi)

3316. KLMA 10234 M8 GLNG Golgi N linked glycosylation III sec MPoLII complex
   7.8 GDP-alpha-D-mannose[Golgi] + KLMA 10234 M8 GNG G2[Golgi] -> 7.8 GDP[Golgi] + KLMA 10234 M8 GNG G3[Golgi]  (Golgi)

3317. KLMA 10234 M8 GLNG Golgi N linked glycosylation II sec Mnn1p Mnn2p Mnn5p complex
   GDP-alpha-D-mannose[Golgi] + KLMA 10234 M8 GNG G3[Golgi] -> GDP[Golgi] + KLMA 10234 M8 GNG G4[Golgi]  (Golgi)

3318. KLMA_10234_M8_GNG_G4 Mature
   KLMA 10234 M8 GNG G4[Golgi] -> KLMA 10234 M8 GNG G4 mature[Golgi]  (Golgi)

3319. KLMA_10244_ERAD2B
   KLMA_10244_misf -> KLMA_10244_misf_G1  (endoplasmic reticulum)

3320. KLMA_10244_ER no real function3
   KLMA_10244_misf_G1 -> KLMA_10244_misf_G2  (endoplasmic reticulum)

3321. KLMA_10244_ER no real function4
   KLMA_10244_misf_G2 -> KLMA_10244_misf_G3  (endoplasmic reticulum)

3322. KLMA 10244 GPImisfoldII
   KLMA_10244_misf_G3 -> KLMA_10244_misf_G4  (endoplasmic reticulum)

3323. KLMA_10244_Survaliancecplx formation of misfoled protein_Yos9p_Hrd3p_Hrd1p_Usa1p_Der1p
   KLMA_10244_misf_G4 -> KLMA_10244_misf_G5  (endoplasmic reticulum)

3324. KLMA 10244 ERAD sec Dsk2p Rad23p Uba1p complex
   KLMA 10244 misf G6 -> KLMA 10244 misfolding  (cytoplasm)

3325. KLMA_10244_degradation_misfolding_c
   KLMA 10244 misfolding -> KLMA 10244 subunit  (cytoplasm)

3326. r_KLMA_10244_subunit_degradation
   620 ATP + 620 H2O + KLMA 10244 subunit -> 620 H+ + 620 ADP + 620 phosphate + 32 L-glycine + 28 L-serine + 17 L-glutamate + 17 L-glutamine + 27 L-aspartate + 39 L-alanine + 24 L-asparagine + 25 L-arginine + 16 L-threonine + 3 L-cysteine + 17 L-tryptophan + 15 L-methionine + 46 L-leucine + 33 L-valine + 26 L-isoleucine + 29 L-lysine + 16 L-proline + 23 L-histidine + 22 L-phenylalanine + 23 L-tyrosine  (cytoplasm)

3327. KLMA_10244_cycle_accumulation
   KLMA_10244_misf -> KLMA_10244_misf2  (endoplasmic reticulum)

3328. KLMA_10244 Mature
   KLMA_10244[Golgi] -> KLMA 10244 mature[Golgi]  (Golgi)

3329. KLMA 10257 M9 ERAD2B
   KLMA_10257_M9_misf -> KLMA_10257_M9_misf_G1  (endoplasmic reticulum)

3330. KLMA 10257 M9 GPImisfoldII
   KLMA_10257_M9_misf_G3 -> KLMA_10257_M9_misf_G4  (endoplasmic reticulum)

3331. KLMA 10257 M9 sec Cue1p Ubc6p Ubc7p Hrd1p Hrd3p Der1p complex
   KLMA_10257_M9_misf_G4 -> KLMA_10257_M9_misf_G5  (endoplasmic reticulum)

3332. KLMA 10257 M9 ERADM2 sec Cue1p Ubc6p Ubc7p Doa10p complex
   KLMA_10257_M9_misf_G4 -> KLMA_10257_M9_misf_G5  (endoplasmic reticulum)

3333. KLMA_10257_degradation_misfolding_c
   KLMA 10257 misfolding -> KLMA 10257 subunit  (cytoplasm)

3334. r_KLMA_10257_subunit_degradation
   656 ATP + 656 H2O + KLMA 10257 subunit -> 656 H+ + 656 ADP + 656 phosphate + 21 L-glycine + 54 L-serine + 37 L-glutamate + 15 L-glutamine + 25 L-aspartate + 21 L-alanine + 25 L-asparagine + 21 L-arginine + 36 L-threonine + 12 L-cysteine + 6 L-tryptophan + 14 L-methionine + 60 L-leucine + 25 L-valine + 49 L-isoleucine + 25 L-lysine + 12 L-proline + 13 L-histidine + 24 L-phenylalanine + 11 L-tyrosine  (cytoplasm)

3335. KLMA 10257 M9 cycle accumulation
   KLMA_10257_M9_misf -> KLMA_10257_M9_misf2  (endoplasmic reticulum)

3336. KLMA 10257 M8 GLNG Golgi N linked glycosylation I sec Och1p complex
   2 GDP-alpha-D-mannose[Golgi] + KLMA 10257 M8[Golgi] -> 2 GDP[Golgi] + KLMA 10257 M8 GNG G1[Golgi]  (Golgi)

3337. KLMA 10257 M8 GLNG Golgi N linked glycosylation II sec MPOLI complex
   2 GDP-alpha-D-mannose[Golgi] + KLMA 10257 M8 GNG G1[Golgi] -> 2 GDP[Golgi] + KLMA 10257 M8 GNG G2[Golgi]  (Golgi)

3338. KLMA 10257 M8 GLNG Golgi N linked glycosylation III sec MPoLII complex
   15.6 GDP-alpha-D-mannose[Golgi] + KLMA 10257 M8 GNG G2[Golgi] -> 15.6 GDP[Golgi] + KLMA 10257 M8 GNG G3[Golgi]  (Golgi)

3339. KLMA 10257 M8 GLNG Golgi N linked glycosylation II sec Mnn1p Mnn2p Mnn5p complex
   2 GDP-alpha-D-mannose[Golgi] + KLMA 10257 M8 GNG G3[Golgi] -> 2 GDP[Golgi] + KLMA 10257 M8 GNG G4[Golgi]  (Golgi)

3340. KLMA_10257_M8_GNG_G4 Mature
   KLMA 10257 M8 GNG G4[Golgi] -> KLMA 10257 M8 GNG G4 mature[Golgi]  (Golgi)

3341. KLMA_10257_M8_GNG_G4_mature_GLER3_final demand
   KLMA_10257_mature -> KLMA_10257_folding  (endoplasmic reticulum)

3342. sec_Cue1p_Ubc6p_Ubc7p_Yos9p_Hrd1p_Hrd3p_Der1p_Usa1p_complex_formation
   KLMA_10257_folding [endoplasmic reticulum] + KLMA_70251_folding [endoplasmic reticulum] + KLMA_40573_folding [endoplasmic reticulum] + KLMA_20068_folding [endoplasmic reticulum] + KLMA_80362_folding [endoplasmic reticulum] + KLMA 30210 folding [cytoplasm] + KLMA_10751_folding [endoplasmic reticulum membrane] + KLMA_70367_folding [endoplasmic reticulum membrane] -> sec_Cue1p_Ubc6p_Ubc7p_Yos9p_Hrd1p_Hrd3p_Der1p_Usa1p_complex [endoplasmic reticulum membrane]

3343. KLMA 10260 GPI G6 M9 ERAD2B
   KLMA_10260_GPI_G6_M9_misf -> KLMA_10260_GPI_G6_M9_misf_G1  (endoplasmic reticulum)

3344. KLMA_10260_GPI_G6_M9_Survaliancecplx formation of misfoled protein_Yos9p_Hrd3p_Hrd1p_Usa1p_Der1p
   KLMA_10260_GPI_G6_M9_misf_G4 -> KLMA_10260_GPI_G6_M9_misf_G5  (endoplasmic reticulum)

3345. KLMA_10260_degradation_misfolding_c
   KLMA 10260 misfolding -> KLMA 10260 subunit  (cytoplasm)

3346. r_KLMA_10260_subunit_degradation
   813 ATP + 813 H2O + KLMA 10260 subunit -> 813 H+ + 813 ADP + 813 phosphate + 50 L-glycine + 74 L-serine + 22 L-glutamate + 20 L-glutamine + 48 L-aspartate + 38 L-alanine + 51 L-asparagine + 19 L-arginine + 46 L-threonine + 9 L-cysteine + 10 L-tryptophan + 14 L-methionine + 51 L-leucine + 28 L-valine + 32 L-isoleucine + 30 L-lysine + 28 L-proline + 4 L-histidine + 34 L-phenylalanine + 19 L-tyrosine  (cytoplasm)

3347. KLMA 10260 GPI G6 M9 cycle accumulation
   KLMA_10260_GPI_G6_M9_misf -> KLMA_10260_GPI_G6_M9_misf2  (endoplasmic reticulum)

3348. KLMA 10260 GPI G6 M8 GLNG Golgi N linked glycosylation I sec Och1p complex
   14 GDP-alpha-D-mannose[Golgi] + KLMA 10260 GPI G6 M8[Golgi] -> 14 GDP[Golgi] + KLMA 10260 GPI G6 M8 GNG G1[Golgi]  (Golgi)

3349. KLMA 10260 GPI G6 M8 GLNG Golgi N linked glycosylation II sec MPOLI complex
   14 GDP-alpha-D-mannose[Golgi] + KLMA 10260 GPI G6 M8 GNG G1[Golgi] -> 14 GDP[Golgi] + KLMA 10260 GPI G6 M8 GNG G2[Golgi]  (Golgi)

3350. KLMA 10260 GPI G6 M8 GLNG Golgi N linked glycosylation III sec MPoLII complex
   109.2 GDP-alpha-D-mannose[Golgi] + KLMA 10260 GPI G6 M8 GNG G2[Golgi] -> 109.2 GDP[Golgi] + KLMA 10260 GPI G6 M8 GNG G3[Golgi]  (Golgi)

3351. KLMA 10260 GPI G6 M8 GLNG Golgi N linked glycosylation II sec Mnn1p Mnn2p Mnn5p complex
   14 GDP-alpha-D-mannose[Golgi] + KLMA 10260 GPI G6 M8 GNG G3[Golgi] -> 14 GDP[Golgi] + KLMA 10260 GPI G6 M8 GNG G4[Golgi]  (Golgi)

3352. KLMA_10260_GPI_G6_M8_GNG_G4 Mature
   KLMA 10260 GPI G6 M8 GNG G4[Golgi] -> KLMA 10260 GPI G6 M8 GNG G4 mature[Golgi]  (Golgi)

3353. KLMA_10279 folding into m
   KLMA 10279 peptide -> KLMA 10279 folding  (mitochondrion)

3354. KLMA_10279 Misfolding
   KLMA 10279 folding -> KLMA 10279 misfolding  (mitochondrion)

3355. KLMA_10279 Misfolding
   KLMA 10279 misfolding -> KLMA 10279 subunit  (mitochondrion)

3356. KLMA 10289 OG M1 M9 ERAD2B
   KLMA_10289_OG_M1_M9_misf -> KLMA_10289_OG_M1_M9_misf_G1  (endoplasmic reticulum)

3357. KLMA 10289 OG M1 M9 GPImisfoldII
   KLMA_10289_OG_M1_M9_misf_G3 -> KLMA_10289_OG_M1_M9_misf_G4  (endoplasmic reticulum)

3358. KLMA 10289 OG M1 M9 sec Cue1p Ubc6p Ubc7p Hrd1p Hrd3p Der1p complex
   KLMA_10289_OG_M1_M9_misf_G4 -> KLMA_10289_OG_M1_M9_misf_G5  (endoplasmic reticulum)

3359. KLMA 10289 OG M1 M9 ERADM2 sec Cue1p Ubc6p Ubc7p Doa10p complex
   KLMA_10289_OG_M1_M9_misf_G4 -> KLMA_10289_OG_M1_M9_misf_G5  (endoplasmic reticulum)

3360. KLMA_10289_degradation_misfolding_c
   KLMA 10289 misfolding -> KLMA 10289 subunit  (cytoplasm)

3361. r_KLMA_10289_subunit_degradation
   621 ATP + 621 H2O + KLMA 10289 subunit -> 621 H+ + 621 ADP + 621 phosphate + 16 L-glycine + 38 L-serine + 20 L-glutamate + 13 L-glutamine + 13 L-aspartate + 18 L-alanine + 28 L-asparagine + 11 L-arginine + 30 L-threonine + 6 L-cysteine + 16 L-tryptophan + 7 L-methionine + 70 L-leucine + 36 L-valine + 46 L-isoleucine + 18 L-lysine + 23 L-proline + 17 L-histidine + 33 L-phenylalanine + 20 L-tyrosine  (cytoplasm)

3362. KLMA 10289 OG M1 M9 cycle accumulation
   KLMA_10289_OG_M1_M9_misf -> KLMA_10289_OG_M1_M9_misf2  (endoplasmic reticulum)

3363. KLMA 10289 OG M1 M8 GLNG Golgi N linked glycosylation I sec Och1p complex
   6 GDP-alpha-D-mannose[Golgi] + KLMA 10289 OG M1 M8[Golgi] -> 6 GDP[Golgi] + KLMA 10289 OG M1 M8 GNG G1[Golgi]  (Golgi)

3364. KLMA 10289 OG M1 M8 GLNG Golgi N linked glycosylation II sec MPOLI complex
   6 GDP-alpha-D-mannose[Golgi] + KLMA 10289 OG M1 M8 GNG G1[Golgi] -> 6 GDP[Golgi] + KLMA 10289 OG M1 M8 GNG G2[Golgi]  (Golgi)

3365. KLMA 10289 OG M1 M8 GLNG Golgi N linked glycosylation III sec MPoLII complex
   46.8 GDP-alpha-D-mannose[Golgi] + KLMA 10289 OG M1 M8 GNG G2[Golgi] -> 46.8 GDP[Golgi] + KLMA 10289 OG M1 M8 GNG G3[Golgi]  (Golgi)

3366. KLMA 10289 OG M1 M8 GLNG Golgi N linked glycosylation II sec Mnn1p Mnn2p Mnn5p complex
   6 GDP-alpha-D-mannose[Golgi] + KLMA 10289 OG M1 M8 GNG G3[Golgi] -> 6 GDP[Golgi] + KLMA 10289 OG M1 M8 GNG G4[Golgi]  (Golgi)

3367. KLMA 10289 OG M1 M8 GNG G4 GLOG Golgi O linked manosylation I sec Kre2p ktr1p ktr3p complex
   3 GDP-alpha-D-mannose[Golgi] + KLMA 10289 OG M1 M8 GNG G4[Golgi] -> 3 GDP[Golgi] + KLMA 10289 OG M1 M8 GNG G4 GOG G1[Golgi]  (Golgi)

3368. KLMA 10289 OG M1 M8 GNG G4 GLOG Golgi O linked manosylation II sec Mnn1p complex
   2 GDP-alpha-D-mannose[Golgi] + KLMA 10289 OG M1 M8 GNG G4 GOG G1[Golgi] -> 2 GDP[Golgi] + KLMA 10289 OG M1 M8 GNG G4 GOG G2[Golgi]  (Golgi)

3369. KLMA_10289_OG_M1_M8_GNG_G4_GOG_G2 Mature
   KLMA 10289 OG M1 M8 GNG G4 GOG G2[Golgi] -> KLMA 10289 OG M1 M8 GNG G4 GOG G2 mature[Golgi]  (Golgi)

3370. KLMA 10295 M9 ERAD2B
   KLMA_10295_M9_misf -> KLMA_10295_M9_misf_G1  (endoplasmic reticulum)

3371. KLMA 10295 M9 GPImisfoldII
   KLMA_10295_M9_misf_G3 -> KLMA_10295_M9_misf_G4  (endoplasmic reticulum)

3372. KLMA_10295_M9_Survaliancecplx formation of misfoled protein_Yos9p_Hrd3p_Hrd1p_Usa1p_Der1p
   KLMA_10295_M9_misf_G4 -> KLMA_10295_M9_misf_G5  (endoplasmic reticulum)

3373. KLMA_10295_degradation_misfolding_c
   KLMA 10295 misfolding -> KLMA 10295 subunit  (cytoplasm)

3374. r_KLMA_10295_subunit_degradation
   588 ATP + 588 H2O + KLMA 10295 subunit -> 588 H+ + 588 ADP + 588 phosphate + 43 L-glycine + 37 L-serine + 14 L-glutamate + 11 L-glutamine + 14 L-aspartate + 30 L-alanine + 12 L-asparagine + 12 L-arginine + 20 L-threonine + 11 L-cysteine + 11 L-tryptophan + 12 L-methionine + 53 L-leucine + 42 L-valine + 42 L-isoleucine + 26 L-lysine + 13 L-proline + 4 L-histidine + 21 L-phenylalanine + 26 L-tyrosine  (cytoplasm)

3375. KLMA 10295 M9 cycle accumulation
   KLMA_10295_M9_misf -> KLMA_10295_M9_misf2  (endoplasmic reticulum)

3376. KLMA 10295 M8 GLNG Golgi N linked glycosylation I sec Och1p complex
   2 GDP-alpha-D-mannose[Golgi] + KLMA 10295 M8[Golgi] -> 2 GDP[Golgi] + KLMA 10295 M8 GNG G1[Golgi]  (Golgi)

3377. KLMA 10295 M8 GLNG Golgi N linked glycosylation II sec MPOLI complex
   2 GDP-alpha-D-mannose[Golgi] + KLMA 10295 M8 GNG G1[Golgi] -> 2 GDP[Golgi] + KLMA 10295 M8 GNG G2[Golgi]  (Golgi)

3378. KLMA 10295 M8 GLNG Golgi N linked glycosylation III sec MPoLII complex
   15.6 GDP-alpha-D-mannose[Golgi] + KLMA 10295 M8 GNG G2[Golgi] -> 15.6 GDP[Golgi] + KLMA 10295 M8 GNG G3[Golgi]  (Golgi)

3379. KLMA 10295 M8 GLNG Golgi N linked glycosylation II sec Mnn1p Mnn2p Mnn5p complex
   2 GDP-alpha-D-mannose[Golgi] + KLMA 10295 M8 GNG G3[Golgi] -> 2 GDP[Golgi] + KLMA 10295 M8 GNG G4[Golgi]  (Golgi)

3380. KLMA_10295_M8_GNG_G4 Mature
   KLMA 10295 M8 GNG G4[Golgi] -> KLMA 10295 M8 GNG G4 mature[Golgi]  (Golgi)

3381. KLMA 10298 OG M1 M9 ERAD2B
   KLMA_10298_OG_M1_M9_misf -> KLMA_10298_OG_M1_M9_misf_G1  (endoplasmic reticulum)

3382. KLMA 10298 OG M1 M9 GPImisfoldII
   KLMA_10298_OG_M1_M9_misf_G3 -> KLMA_10298_OG_M1_M9_misf_G4  (endoplasmic reticulum)

3383. KLMA 10298 OG M1 M9 sec Cue1p Ubc6p Ubc7p Hrd1p Hrd3p Der1p complex
   KLMA_10298_OG_M1_M9_misf_G4 -> KLMA_10298_OG_M1_M9_misf_G5  (endoplasmic reticulum)

3384. KLMA 10298 OG M1 M9 ERADM2 sec Cue1p Ubc6p Ubc7p Doa10p complex
   KLMA_10298_OG_M1_M9_misf_G4 -> KLMA_10298_OG_M1_M9_misf_G5  (endoplasmic reticulum)

3385. KLMA_10298_degradation_misfolding_c
   KLMA 10298 misfolding -> KLMA 10298 subunit  (cytoplasm)

3386. r_KLMA_10298_subunit_degradation
   640 ATP + 640 H2O + KLMA 10298 subunit -> 640 H+ + 640 ADP + 640 phosphate + 26 L-glycine + 28 L-serine + 30 L-glutamate + 21 L-glutamine + 23 L-aspartate + 24 L-alanine + 29 L-asparagine + 21 L-arginine + 27 L-threonine + 7 L-cysteine + 9 L-tryptophan + 13 L-methionine + 56 L-leucine + 25 L-valine + 40 L-isoleucine + 41 L-lysine + 24 L-proline + 7 L-histidine + 21 L-phenylalanine + 22 L-tyrosine  (cytoplasm)

3387. KLMA 10298 OG M1 M9 cycle accumulation
   KLMA_10298_OG_M1_M9_misf -> KLMA_10298_OG_M1_M9_misf2  (endoplasmic reticulum)

3388. KLMA 10298 OG M1 M8 GLNG Golgi N linked glycosylation I sec Och1p complex
   GDP-alpha-D-mannose[Golgi] + KLMA 10298 OG M1 M8[Golgi] -> GDP[Golgi] + KLMA 10298 OG M1 M8 GNG G1[Golgi]  (Golgi)

3389. KLMA 10298 OG M1 M8 GLNG Golgi N linked glycosylation II sec MPOLI complex
   GDP-alpha-D-mannose[Golgi] + KLMA 10298 OG M1 M8 GNG G1[Golgi] -> GDP[Golgi] + KLMA 10298 OG M1 M8 GNG G2[Golgi]  (Golgi)

3390. KLMA 10298 OG M1 M8 GLNG Golgi N linked glycosylation III sec MPoLII complex
   7.8 GDP-alpha-D-mannose[Golgi] + KLMA 10298 OG M1 M8 GNG G2[Golgi] -> 7.8 GDP[Golgi] + KLMA 10298 OG M1 M8 GNG G3[Golgi]  (Golgi)

3391. KLMA 10298 OG M1 M8 GLNG Golgi N linked glycosylation II sec Mnn1p Mnn2p Mnn5p complex
   GDP-alpha-D-mannose[Golgi] + KLMA 10298 OG M1 M8 GNG G3[Golgi] -> GDP[Golgi] + KLMA 10298 OG M1 M8 GNG G4[Golgi]  (Golgi)

3392. KLMA 10298 OG M1 M8 GNG G4 GLOG Golgi O linked manosylation I sec Kre2p ktr1p ktr3p complex
   3 GDP-alpha-D-mannose[Golgi] + KLMA 10298 OG M1 M8 GNG G4[Golgi] -> 3 GDP[Golgi] + KLMA 10298 OG M1 M8 GNG G4 GOG G1[Golgi]  (Golgi)

3393. KLMA 10298 OG M1 M8 GNG G4 GLOG Golgi O linked manosylation II sec Mnn1p complex
   2 GDP-alpha-D-mannose[Golgi] + KLMA 10298 OG M1 M8 GNG G4 GOG G1[Golgi] -> 2 GDP[Golgi] + KLMA 10298 OG M1 M8 GNG G4 GOG G2[Golgi]  (Golgi)

3394. KLMA_10298_OG_M1_M8_GNG_G4_GOG_G2 Mature
   KLMA 10298 OG M1 M8 GNG G4 GOG G2[Golgi] -> KLMA 10298 OG M1 M8 GNG G4 GOG G2 mature[Golgi]  (Golgi)

3395. KLMA_10298_OG_M1_M8_GNG_G4_GOG_G2_mature_GLER3_final demand
   KLMA_10298_mature -> KLMA_10298_folding  (endoplasmic reticulum)

3396. KLMA 10311 OG M1 M9 ERAD2B
   KLMA_10311_OG_M1_M9_misf -> KLMA_10311_OG_M1_M9_misf_G1  (endoplasmic reticulum)

3397. KLMA 10311 OG M1 M9 GPImisfoldII
   KLMA_10311_OG_M1_M9_misf_G3 -> KLMA_10311_OG_M1_M9_misf_G4  (endoplasmic reticulum)

3398. KLMA_10311_OG_M1_M9_Survaliancecplx formation of misfoled protein_Yos9p_Hrd3p_Hrd1p_Usa1p_Der1p
   KLMA_10311_OG_M1_M9_misf_G4 -> KLMA_10311_OG_M1_M9_misf_G5  (endoplasmic reticulum)

3399. KLMA_10311_degradation_misfolding_c
   KLMA 10311 misfolding -> KLMA 10311 subunit  (cytoplasm)

3400. r_KLMA_10311_subunit_degradation
   638 ATP + 638 H2O + KLMA 10311 subunit -> 638 H+ + 638 ADP + 638 phosphate + 35 L-glycine + 37 L-serine + 20 L-glutamate + 13 L-glutamine + 17 L-aspartate + 28 L-alanine + 15 L-asparagine + 13 L-arginine + 32 L-threonine + 11 L-cysteine + 3 L-tryptophan + 9 L-methionine + 69 L-leucine + 34 L-valine + 43 L-isoleucine + 21 L-lysine + 22 L-proline + 8 L-histidine + 37 L-phenylalanine + 25 L-tyrosine  (cytoplasm)

3401. KLMA 10311 OG M1 M9 cycle accumulation
   KLMA_10311_OG_M1_M9_misf -> KLMA_10311_OG_M1_M9_misf2  (endoplasmic reticulum)

3402. KLMA 10311 OG M1 M8 GLNG Golgi N linked glycosylation I sec Och1p complex
   GDP-alpha-D-mannose[Golgi] + KLMA 10311 OG M1 M8[Golgi] -> GDP[Golgi] + KLMA 10311 OG M1 M8 GNG G1[Golgi]  (Golgi)

3403. KLMA 10311 OG M1 M8 GLNG Golgi N linked glycosylation II sec MPOLI complex
   GDP-alpha-D-mannose[Golgi] + KLMA 10311 OG M1 M8 GNG G1[Golgi] -> GDP[Golgi] + KLMA 10311 OG M1 M8 GNG G2[Golgi]  (Golgi)

3404. KLMA 10311 OG M1 M8 GLNG Golgi N linked glycosylation III sec MPoLII complex
   7.8 GDP-alpha-D-mannose[Golgi] + KLMA 10311 OG M1 M8 GNG G2[Golgi] -> 7.8 GDP[Golgi] + KLMA 10311 OG M1 M8 GNG G3[Golgi]  (Golgi)

3405. KLMA 10311 OG M1 M8 GLNG Golgi N linked glycosylation II sec Mnn1p Mnn2p Mnn5p complex
   GDP-alpha-D-mannose[Golgi] + KLMA 10311 OG M1 M8 GNG G3[Golgi] -> GDP[Golgi] + KLMA 10311 OG M1 M8 GNG G4[Golgi]  (Golgi)

3406. KLMA 10311 OG M1 M8 GNG G4 GLOG Golgi O linked manosylation I sec Kre2p ktr1p ktr3p complex
   3 GDP-alpha-D-mannose[Golgi] + KLMA 10311 OG M1 M8 GNG G4[Golgi] -> 3 GDP[Golgi] + KLMA 10311 OG M1 M8 GNG G4 GOG G1[Golgi]  (Golgi)

3407. KLMA 10311 OG M1 M8 GNG G4 GLOG Golgi O linked manosylation II sec Mnn1p complex
   2 GDP-alpha-D-mannose[Golgi] + KLMA 10311 OG M1 M8 GNG G4 GOG G1[Golgi] -> 2 GDP[Golgi] + KLMA 10311 OG M1 M8 GNG G4 GOG G2[Golgi]  (Golgi)

3408. KLMA_10311_OG_M1_M8_GNG_G4_GOG_G2 Mature
   KLMA 10311 OG M1 M8 GNG G4 GOG G2[Golgi] -> KLMA 10311 OG M1 M8 GNG G4 GOG G2 mature[Golgi]  (Golgi)

3409. KLMA_10336 folding into m
   KLMA 10336 peptide -> KLMA 10336 folding  (mitochondrion)

3410. KLMA_10336 Misfolding
   KLMA 10336 folding -> KLMA 10336 misfolding  (mitochondrion)

3411. KLMA_10336 Misfolding
   KLMA 10336 misfolding -> KLMA 10336 subunit  (mitochondrion)

3412. KLMA_10342_ERAD2B
   KLMA_10342_misf -> KLMA_10342_misf_G1  (endoplasmic reticulum)

3413. KLMA_10342_ER no real function3
   KLMA_10342_misf_G1 -> KLMA_10342_misf_G2  (endoplasmic reticulum)

3414. KLMA_10342_ER no real function4
   KLMA_10342_misf_G2 -> KLMA_10342_misf_G3  (endoplasmic reticulum)

3415. KLMA 10342 GPImisfoldII
   KLMA_10342_misf_G3 -> KLMA_10342_misf_G4  (endoplasmic reticulum)

3416. KLMA 10342 sec Cue1p Ubc6p Ubc7p Hrd1p Hrd3p Der1p complex
   KLMA_10342_misf_G4 -> KLMA_10342_misf_G5  (endoplasmic reticulum)

3417. KLMA_10342_ERADM2_sec_Cue1p_Ubc6p_Ubc7p_Doa10p_complex
   KLMA_10342_misf_G4 -> KLMA_10342_misf_G5  (endoplasmic reticulum)

3418. KLMA 10342 ERAD sec Dsk2p Rad23p Uba1p complex
   KLMA 10342 misf G6 -> KLMA 10342 misfolding  (cytoplasm)

3419. KLMA_10342_degradation_misfolding_c
   KLMA 10342 misfolding -> KLMA 10342 subunit  (cytoplasm)

3420. r_KLMA_10342_subunit_degradation
   527 ATP + 527 H2O + KLMA 10342 subunit -> 527 H+ + 527 ADP + 527 phosphate + 28 L-glycine + 24 L-serine + 17 L-glutamate + 8 L-glutamine + 20 L-aspartate + 24 L-alanine + 7 L-asparagine + 21 L-arginine + 23 L-threonine + 10 L-cysteine + 8 L-tryptophan + 11 L-methionine + 39 L-leucine + 25 L-valine + 43 L-isoleucine + 17 L-lysine + 22 L-proline + 16 L-histidine + 23 L-phenylalanine + 21 L-tyrosine  (cytoplasm)

3421. KLMA_10342_cycle_accumulation
   KLMA_10342_misf -> KLMA_10342_misf2  (endoplasmic reticulum)

3422. KLMA_10342 Mature
   KLMA_10342[Golgi] -> KLMA 10342 mature[Golgi]  (Golgi)

3423. KLMA_10342_mature_GLER3_final demand
   KLMA_10342_mature -> KLMA_10342_folding  (endoplasmic reticulum)

3424. KLMA 10350 M9 ERAD2B
   KLMA_10350_M9_misf -> KLMA_10350_M9_misf_G1  (endoplasmic reticulum)

3425. KLMA 10350 M9 GPImisfoldII
   KLMA_10350_M9_misf_G3 -> KLMA_10350_M9_misf_G4  (endoplasmic reticulum)

3426. KLMA_10350_M9_Survaliancecplx formation of misfoled protein_Yos9p_Hrd3p_Hrd1p_Usa1p_Der1p
   KLMA_10350_M9_misf_G4 -> KLMA_10350_M9_misf_G5  (endoplasmic reticulum)

3427. KLMA_10350_degradation_misfolding_c
   KLMA 10350 misfolding -> KLMA 10350 subunit  (cytoplasm)

3428. r_KLMA_10350_subunit_degradation
   521 ATP + 521 H2O + KLMA 10350 subunit -> 521 H+ + 521 ADP + 521 phosphate + 18 L-glycine + 33 L-serine + 33 L-glutamate + 11 L-glutamine + 31 L-aspartate + 13 L-alanine + 22 L-asparagine + 25 L-arginine + 14 L-threonine + 8 L-cysteine + 10 L-tryptophan + 10 L-methionine + 32 L-leucine + 21 L-valine + 18 L-isoleucine + 20 L-lysine + 17 L-proline + 9 L-histidine + 30 L-phenylalanine + 27 L-tyrosine  (cytoplasm)

3429. KLMA 10350 M9 cycle accumulation
   KLMA_10350_M9_misf -> KLMA_10350_M9_misf2  (endoplasmic reticulum)

3430. KLMA 10350 M8 GLNG Golgi N linked glycosylation I sec Och1p complex
   3 GDP-alpha-D-mannose[Golgi] + KLMA 10350 M8[Golgi] -> 3 GDP[Golgi] + KLMA 10350 M8 GNG G1[Golgi]  (Golgi)

3431. KLMA 10350 M8 GLNG Golgi N linked glycosylation II sec MPOLI complex
   3 GDP-alpha-D-mannose[Golgi] + KLMA 10350 M8 GNG G1[Golgi] -> 3 GDP[Golgi] + KLMA 10350 M8 GNG G2[Golgi]  (Golgi)

3432. KLMA 10350 M8 GLNG Golgi N linked glycosylation III sec MPoLII complex
   23.4 GDP-alpha-D-mannose[Golgi] + KLMA 10350 M8 GNG G2[Golgi] -> 23.4 GDP[Golgi] + KLMA 10350 M8 GNG G3[Golgi]  (Golgi)

3433. KLMA 10350 M8 GLNG Golgi N linked glycosylation II sec Mnn1p Mnn2p Mnn5p complex
   3 GDP-alpha-D-mannose[Golgi] + KLMA 10350 M8 GNG G3[Golgi] -> 3 GDP[Golgi] + KLMA 10350 M8 GNG G4[Golgi]  (Golgi)

3434. KLMA_10350_M8_GNG_G4 Mature
   KLMA 10350 M8 GNG G4[Golgi] -> KLMA 10350 M8 GNG G4 mature[Golgi]  (Golgi)

3435. KLMA 10350 M8 GNG G4 mature transportFromGolgiToOthercompartment
   KLMA 10350 M8 GNG G4 mature[Golgi] -> KLMA 10350 folding[Golgi]  (Golgi)

3436. KLMA_10353_ERAD2B
   KLMA_10353_misf -> KLMA_10353_misf_G1  (endoplasmic reticulum)

3437. KLMA_10353_ER no real function3
   KLMA_10353_misf_G1 -> KLMA_10353_misf_G2  (endoplasmic reticulum)

3438. KLMA_10353_ER no real function4
   KLMA_10353_misf_G2 -> KLMA_10353_misf_G3  (endoplasmic reticulum)

3439. KLMA 10353 GPImisfoldII
   KLMA_10353_misf_G3 -> KLMA_10353_misf_G4  (endoplasmic reticulum)

3440. KLMA_10353_Survaliancecplx formation of misfoled protein_Yos9p_Hrd3p_Hrd1p_Usa1p_Der1p
   KLMA_10353_misf_G4 -> KLMA_10353_misf_G5  (endoplasmic reticulum)

3441. KLMA 10353 ERAD sec Dsk2p Rad23p Uba1p complex
   KLMA 10353 misf G6 -> KLMA 10353 misfolding  (cytoplasm)

3442. KLMA_10353_degradation_misfolding_c
   KLMA 10353 misfolding -> KLMA 10353 subunit  (cytoplasm)

3443. r_KLMA_10353_subunit_degradation
   172 ATP + 172 H2O + KLMA 10353 subunit -> 172 H+ + 172 ADP + 172 phosphate + 20 L-glycine + 4 L-serine + 4 L-glutamate + 4 L-glutamine + 2 L-aspartate + 18 L-alanine + 4 L-asparagine + 9 L-arginine + 4 L-threonine + 4 L-cysteine + 5 L-tryptophan + 5 L-methionine + 7 L-leucine + 11 L-valine + 8 L-isoleucine + 6 L-lysine + 8 L-proline + 2 L-histidine + 8 L-phenylalanine + L-tyrosine  (cytoplasm)

3444. KLMA_10353_cycle_accumulation
   KLMA_10353_misf -> KLMA_10353_misf2  (endoplasmic reticulum)

3445. KLMA_10353 Mature
   KLMA_10353[Golgi] -> KLMA 10353 mature[Golgi]  (Golgi)

3446. KLMA 10370 OG M1 M9 ERAD2B
   KLMA_10370_OG_M1_M9_misf -> KLMA_10370_OG_M1_M9_misf_G1  (endoplasmic reticulum)

3447. KLMA 10370 OG M1 M9 GPImisfoldII
   KLMA_10370_OG_M1_M9_misf_G3 -> KLMA_10370_OG_M1_M9_misf_G4  (endoplasmic reticulum)

3448. KLMA_10370_OG_M1_M9_Survaliancecplx formation of misfoled protein_Yos9p_Hrd3p_Hrd1p_Usa1p_Der1p
   KLMA_10370_OG_M1_M9_misf_G4 -> KLMA_10370_OG_M1_M9_misf_G5  (endoplasmic reticulum)

3449. KLMA_10370_degradation_misfolding_c
   KLMA 10370 misfolding -> KLMA 10370 subunit  (cytoplasm)

3450. r_KLMA_10370_subunit_degradation
   542 ATP + 542 H2O + KLMA 10370 subunit -> 542 H+ + 542 ADP + 542 phosphate + 30 L-glycine + 40 L-serine + 8 L-glutamate + 14 L-glutamine + 14 L-aspartate + 27 L-alanine + 17 L-asparagine + 14 L-arginine + 25 L-threonine + 9 L-cysteine + 18 L-tryptophan + 12 L-methionine + 43 L-leucine + 26 L-valine + 35 L-isoleucine + 16 L-lysine + 13 L-proline + 11 L-histidine + 28 L-phenylalanine + 18 L-tyrosine  (cytoplasm)

3451. KLMA 10370 OG M1 M9 cycle accumulation
   KLMA_10370_OG_M1_M9_misf -> KLMA_10370_OG_M1_M9_misf2  (endoplasmic reticulum)

3452. KLMA 10370 OG M1 M8 GLNG Golgi N linked glycosylation I sec Och1p complex
   2 GDP-alpha-D-mannose[Golgi] + KLMA 10370 OG M1 M8[Golgi] -> 2 GDP[Golgi] + KLMA 10370 OG M1 M8 GNG G1[Golgi]  (Golgi)

3453. KLMA 10370 OG M1 M8 GLNG Golgi N linked glycosylation II sec MPOLI complex
   2 GDP-alpha-D-mannose[Golgi] + KLMA 10370 OG M1 M8 GNG G1[Golgi] -> 2 GDP[Golgi] + KLMA 10370 OG M1 M8 GNG G2[Golgi]  (Golgi)

3454. KLMA 10370 OG M1 M8 GLNG Golgi N linked glycosylation III sec MPoLII complex
   15.6 GDP-alpha-D-mannose[Golgi] + KLMA 10370 OG M1 M8 GNG G2[Golgi] -> 15.6 GDP[Golgi] + KLMA 10370 OG M1 M8 GNG G3[Golgi]  (Golgi)

3455. KLMA 10370 OG M1 M8 GLNG Golgi N linked glycosylation II sec Mnn1p Mnn2p Mnn5p complex
   2 GDP-alpha-D-mannose[Golgi] + KLMA 10370 OG M1 M8 GNG G3[Golgi] -> 2 GDP[Golgi] + KLMA 10370 OG M1 M8 GNG G4[Golgi]  (Golgi)

3456. KLMA 10370 OG M1 M8 GNG G4 GLOG Golgi O linked manosylation I sec Kre2p ktr1p ktr3p complex
   3 GDP-alpha-D-mannose[Golgi] + KLMA 10370 OG M1 M8 GNG G4[Golgi] -> 3 GDP[Golgi] + KLMA 10370 OG M1 M8 GNG G4 GOG G1[Golgi]  (Golgi)

3457. KLMA 10370 OG M1 M8 GNG G4 GLOG Golgi O linked manosylation II sec Mnn1p complex
   2 GDP-alpha-D-mannose[Golgi] + KLMA 10370 OG M1 M8 GNG G4 GOG G1[Golgi] -> 2 GDP[Golgi] + KLMA 10370 OG M1 M8 GNG G4 GOG G2[Golgi]  (Golgi)

3458. KLMA_10370_OG_M1_M8_GNG_G4_GOG_G2 Mature
   KLMA 10370 OG M1 M8 GNG G4 GOG G2[Golgi] -> KLMA 10370 OG M1 M8 GNG G4 GOG G2 mature[Golgi]  (Golgi)

3459. KLMA_10383 folding into n
   KLMA 10383 peptide -> KLMA 10383 folding  (nucleus)

3460. KLMA_10383 Misfolding
   KLMA 10383 folding -> KLMA 10383 misfolding  (nucleus)

3461. KLMA_10383 Misfolding
   KLMA 10383 misfolding -> KLMA 10383 subunit  (nucleus)

3462. KLMA_10386_ERAD2B
   KLMA_10386_misf -> KLMA_10386_misf_G1  (endoplasmic reticulum)

3463. KLMA_10386_ER no real function3
   KLMA_10386_misf_G1 -> KLMA_10386_misf_G2  (endoplasmic reticulum)

3464. KLMA_10386_ER no real function4
   KLMA_10386_misf_G2 -> KLMA_10386_misf_G3  (endoplasmic reticulum)

3465. KLMA 10386 GPImisfoldII
   KLMA_10386_misf_G3 -> KLMA_10386_misf_G4  (endoplasmic reticulum)

3466. KLMA_10386_Survaliancecplx formation of misfoled protein_Yos9p_Hrd3p_Hrd1p_Usa1p_Der1p
   KLMA_10386_misf_G4 -> KLMA_10386_misf_G5  (endoplasmic reticulum)

3467. KLMA 10386 ERAD sec Dsk2p Rad23p Uba1p complex
   KLMA 10386 misf G6 -> KLMA 10386 misfolding  (cytoplasm)

3468. KLMA_10386_degradation_misfolding_c
   KLMA 10386 misfolding -> KLMA 10386 subunit  (cytoplasm)

3469. r_KLMA_10386_subunit_degradation
   718 ATP + 718 H2O + KLMA 10386 subunit -> 718 H+ + 718 ADP + 718 phosphate + 35 L-glycine + 57 L-serine + 21 L-glutamate + 9 L-glutamine + 14 L-aspartate + 26 L-alanine + 26 L-asparagine + 21 L-arginine + 31 L-threonine + 8 L-cysteine + 9 L-tryptophan + 26 L-methionine + 72 L-leucine + 42 L-valine + 51 L-isoleucine + 22 L-lysine + 19 L-proline + 7 L-histidine + 34 L-phenylalanine + 24 L-tyrosine  (cytoplasm)

3470. KLMA_10386_cycle_accumulation
   KLMA_10386_misf -> KLMA_10386_misf2  (endoplasmic reticulum)

3471. KLMA_10386 Mature
   KLMA_10386[Golgi] -> KLMA 10386 mature[Golgi]  (Golgi)

3472. KLMA_10394_ERAD2B
   KLMA_10394_misf -> KLMA_10394_misf_G1  (endoplasmic reticulum)

3473. KLMA_10394_ER no real function3
   KLMA_10394_misf_G1 -> KLMA_10394_misf_G2  (endoplasmic reticulum)

3474. KLMA_10394_ER no real function4
   KLMA_10394_misf_G2 -> KLMA_10394_misf_G3  (endoplasmic reticulum)

3475. KLMA 10394 GPImisfoldII
   KLMA_10394_misf_G3 -> KLMA_10394_misf_G4  (endoplasmic reticulum)

3476. KLMA_10394_Survaliancecplx formation of misfoled protein_Yos9p_Hrd3p_Hrd1p_Usa1p_Der1p
   KLMA_10394_misf_G4 -> KLMA_10394_misf_G5  (endoplasmic reticulum)

3477. KLMA 10394 ERAD sec Dsk2p Rad23p Uba1p complex
   KLMA 10394 misf G6 -> KLMA 10394 misfolding  (cytoplasm)

3478. KLMA_10394_degradation_misfolding_c
   KLMA 10394 misfolding -> KLMA 10394 subunit  (cytoplasm)

3479. r_KLMA_10394_subunit_degradation
   767 ATP + 767 H2O + KLMA 10394 subunit -> 767 H+ + 767 ADP + 767 phosphate + 56 L-glycine + 46 L-serine + 22 L-glutamate + 14 L-glutamine + 19 L-aspartate + 66 L-alanine + 18 L-asparagine + 22 L-arginine + 25 L-threonine + 9 L-cysteine + 14 L-tryptophan + 13 L-methionine + 56 L-leucine + 43 L-valine + 50 L-isoleucine + 29 L-lysine + 22 L-proline + 4 L-histidine + 43 L-phenylalanine + 20 L-tyrosine  (cytoplasm)

3480. KLMA_10394_cycle_accumulation
   KLMA_10394_misf -> KLMA_10394_misf2  (endoplasmic reticulum)

3481. KLMA_10394 Mature
   KLMA_10394[Golgi] -> KLMA 10394 mature[Golgi]  (Golgi)

3482. KLMA_10402_ERAD2B
   KLMA_10402_misf -> KLMA_10402_misf_G1  (endoplasmic reticulum)

3483. KLMA_10402_ER no real function3
   KLMA_10402_misf_G1 -> KLMA_10402_misf_G2  (endoplasmic reticulum)

3484. KLMA_10402_ER no real function4
   KLMA_10402_misf_G2 -> KLMA_10402_misf_G3  (endoplasmic reticulum)

3485. KLMA 10402 GPImisfoldII
   KLMA_10402_misf_G3 -> KLMA_10402_misf_G4  (endoplasmic reticulum)

3486. KLMA_10402_Survaliancecplx formation of misfoled protein_Yos9p_Hrd3p_Hrd1p_Usa1p_Der1p
   KLMA_10402_misf_G4 -> KLMA_10402_misf_G5  (endoplasmic reticulum)

3487. KLMA 10402 ERAD sec Dsk2p Rad23p Uba1p complex
   KLMA 10402 misf G6 -> KLMA 10402 misfolding  (cytoplasm)

3488. KLMA_10402_degradation_misfolding_c
   KLMA 10402 misfolding -> KLMA 10402 subunit  (cytoplasm)

3489. r_KLMA_10402_subunit_degradation
   1004 ATP + 1004 H2O + KLMA 10402 subunit -> 1004 H+ + 1004 ADP + 1004 phosphate + 41 L-glycine + 85 L-serine + 47 L-glutamate + 28 L-glutamine + 38 L-aspartate + 37 L-alanine + 46 L-asparagine + 41 L-arginine + 45 L-threonine + 8 L-cysteine + 9 L-tryptophan + 16 L-methionine + 76 L-leucine + 45 L-valine + 47 L-isoleucine + 59 L-lysine + 33 L-proline + 17 L-histidine + 32 L-phenylalanine + 24 L-tyrosine  (cytoplasm)

3490. KLMA_10402_cycle_accumulation
   KLMA_10402_misf -> KLMA_10402_misf2  (endoplasmic reticulum)

3491. KLMA_10402 Mature
   KLMA_10402[Golgi] -> KLMA 10402 mature[Golgi]  (Golgi)

3492. KLMA_10429 folding into m
   KLMA 10429 peptide -> KLMA 10429 folding  (mitochondrion)

3493. KLMA_10429 Misfolding
   KLMA 10429 folding -> KLMA 10429 misfolding  (mitochondrion)

3494. KLMA_10429 Misfolding
   KLMA 10429 misfolding -> KLMA 10429 subunit  (mitochondrion)

3495. KLMA_10437 folding into p
   KLMA 10437 peptide -> KLMA 10437 folding  (peroxisome)

3496. KLMA_10437 Misfolding
   KLMA 10437 folding -> KLMA 10437 misfolding  (peroxisome)

3497. KLMA_10437 Misfolding
   KLMA 10437 misfolding -> KLMA 10437 subunit  (peroxisome)

3498. KLMA_10439 folding into m
   KLMA 10439 peptide -> KLMA 10439 folding  (mitochondrion)

3499. KLMA_10439 Misfolding
   KLMA 10439 folding -> KLMA 10439 misfolding  (mitochondrion)

3500. KLMA_10439 Misfolding
   KLMA 10439 misfolding -> KLMA 10439 subunit  (mitochondrion)

3501. KLMA_10475_ERAD2B
   KLMA_10475_misf -> KLMA_10475_misf_G1  (endoplasmic reticulum)

3502. KLMA_10475_ER no real function3
   KLMA_10475_misf_G1 -> KLMA_10475_misf_G2  (endoplasmic reticulum)

3503. KLMA_10475_ER no real function4
   KLMA_10475_misf_G2 -> KLMA_10475_misf_G3  (endoplasmic reticulum)